Zeatin biosynthesis in Brevundimonas subvibrioides (strain ATCC 15264 / DSM 4735 / LMG 14903 / NBRC 16000 / CB 81)
Subsystem of Path2Models BMID000000140284, a genome-scale metabolic model of Brevundimonas subvibrioides (strain ATCC 15264 / DSM 4735 / LMG 14903 / NBRC 16000 / CB 81). It holds 1 reaction and 1 gene.
The model assigns no subsystems; reactions are grouped by the KEGG pathway of their KEGG reaction, so a group may be only a fragment of its pathway. Arrows are two-way because the pipeline did not curate directions.

- Dimethylallyl diphosphate + polynucleotide ⇌ diphosphate(3-) + tRNA containing 6-isopentenyladenosine in the intracellular. delta2-isopentenyl-diphosphate:tRNA isopentenyltransferase (EC 2.5.1.75, 2.5.1.8), encoded by Bresu_2484.